Lactobacillus brevis ATCC 367 (princebaban11-AxcGod/Cognibiota_Insilico): Cell Envelope Biosynthesis
Organism: Levilactobacillus brevis ATCC 367
47 reactions and 19 genes.
The model file names no subsystems; reactions are grouped by the subsystem or pathway that their identifiers have in BiGG, VMH, KEGG or MetaCyc, so a group may be only a fragment of its pathway.

reaction | equation | compartment | EC | gene rule | PMID
3-oxoacyl-[acyl-carrier-protein] reductase (n-C4:0) | Acetoacetyl-ACP + H+ + NADPH <=> (R)-3-hydroxybutanoyl-ACP + NADP+ | cytosol | 1.1.1.100 | 387344.13.peg.904 | -
3-hydroxyacyl-[acyl-carrier-protein] dehydratase (n-C4:0) | (R)-3-hydroxybutanoyl-ACP => But-2-enoyl-ACP + H2O | cytosol | 4.2.1.58 | 387344.13.peg.901 or 387344.13.peg.909 | -
Enoyl-[acyl-carrier-protein] reductase (NADH) (n-C4:0) | But-2-enoyl-ACP + H+ + NADH => Butyryl-ACP (n-C4:0ACP) + NAD+ | cytosol | 2.3.1.- | 387344.13.peg.897 | -
3-oxoacyl-[acyl-carrier-protein] synthase (n-C6:0) | Butyryl-ACP (n-C4:0ACP) + H+ + Malonyl-[acyl-carrier protein] => 3-oxohexanoyl-ACP + Acyl carrier protein + CO2 | cytosol | 2.3.1.86 | 387344.13.peg.907 | -
3-oxoacyl-[acyl-carrier-protein] reductase (n-C6:0) | 3-oxohexanoyl-ACP + H+ + NADPH <=> R-3-Hydroxyhexanoyl-ACP + NADP+ | cytosol | 1.1.1.100, 2.3.1.-, 2.3.1.85 | 387344.13.peg.904 | -
3-hydroxyacyl-[acyl-carrier-protein] dehydratase (n-C6:0) | R-3-Hydroxyhexanoyl-ACP => H2O + (2E)-Hexenoyl-ACP | cytosol | 2.3.1.-, 2.3.1.85, 2.3.1.86 | 387344.13.peg.901 or 387344.13.peg.909 | -
Enoyl-[acyl-carrier-protein] reductase (NADH) (n-C6:0) | H+ + NADH + (2E)-Hexenoyl-ACP => Hexanoyl-ACP (n-C6:0ACP) + NAD+ | cytosol | 2.3.1.- | 387344.13.peg.897 | -
3-oxoacyl-[acyl-carrier-protein] synthase (n-C8:0) | H+ + Hexanoyl-ACP (n-C6:0ACP) + Malonyl-[acyl-carrier protein] => 3-oxooctanoyl-ACP + Acyl carrier protein + CO2 | cytosol | 2.3.1.86 | 387344.13.peg.907 | -
3-oxoacyl-[acyl-carrier-protein] reductase (n-C8:0) | 3-oxooctanoyl-ACP + H+ + NADPH <=> (R)-3-hydroxyoctanoyl-ACP + NADP+ | cytosol | 1.1.1.100, 2.3.1.-, 2.3.1.85 | 387344.13.peg.904 | -
3-hydroxyacyl-[acyl-carrier-protein] dehydratase (n-C8:0) | (R)-3-hydroxyoctanoyl-ACP => H2O + (2E)-octenoyl-ACP | cytosol | 2.3.1.-, 2.3.1.85, 2.3.1.86 | 387344.13.peg.901 or 387344.13.peg.909 | -
Enoyl-[acyl-carrier-protein] reductase (NADH) (n-C8:0) | H+ + NADH + (2E)-octenoyl-ACP => NAD+ + Octanoyl-ACP (n-C8:0ACP) | cytosol | 2.3.1.- | 387344.13.peg.897 | -
3-oxoacyl-[acyl-carrier-protein] synthase (n-C10:0) | H+ + Malonyl-[acyl-carrier protein] + Octanoyl-ACP (n-C8:0ACP) => 3-oxodecanoyl-ACP + Acyl carrier protein + CO2 | cytosol | 2.3.1.86 | 387344.13.peg.907 | -
3-oxoacyl-[acyl-carrier-protein] reductase (n-C10:0) | 3-oxodecanoyl-ACP + H+ + NADPH <=> (R)-3-hydroxydecanoyl-ACP + NADP+ | cytosol | 1.1.1.100, 2.3.1.-, 2.3.1.85 | 387344.13.peg.904 | -
3-hydroxyacyl-[acyl-carrier-protein] dehydratase (n-C10:0) | (R)-3-hydroxydecanoyl-ACP => H2O + (2E)-decenoyl-ACP | cytosol | 2.3.1.-, 2.3.1.85, 2.3.1.86 | 387344.13.peg.901 or 387344.13.peg.909 | -
Enoyl-[acyl-carrier-protein] reductase (NADH) (n-C10:0) | H+ + NADH + (2E)-decenoyl-ACP => Decanoyl-ACP (n-C10:0ACP) + NAD+ | cytosol | 2.3.1.- | 387344.13.peg.897 | -
3-oxoacyl-[acyl-carrier-protein] synthase (n-C12:0) | Decanoyl-ACP (n-C10:0ACP) + H+ + Malonyl-[acyl-carrier protein] => 3-oxododecanoyl-ACP + Acyl carrier protein + CO2 | cytosol | 2.3.1.86 | 387344.13.peg.907 | -
3-oxoacyl-[acyl-carrier-protein] reductase (n-C12:0) | 3-oxododecanoyl-ACP + H+ + NADPH <=> R-3-Hydroxydodecanoyl-ACP + NADP+ | cytosol | 1.1.1.100, 2.3.1.-, 2.3.1.85 | 387344.13.peg.904 | -
3-hydroxyacyl-[acyl-carrier-protein] dehydratase (n-C12:0) | R-3-Hydroxydodecanoyl-ACP => H2O + (2E)-dodecenoyl-ACP | cytosol | 2.3.1.-, 2.3.1.85, 2.3.1.86 | 387344.13.peg.901 or 387344.13.peg.909 | -
Enoyl-[acyl-carrier-protein] reductase (NADH) (n-C12:0) | H+ + NADH + (2E)-dodecenoyl-ACP => Dodecanoyl-ACP (n-C12:0ACP) + NAD+ | cytosol | 2.3.1.- | 387344.13.peg.897 | -
3-oxoacyl-[acyl-carrier-protein] synthase (n-C14:0) | Dodecanoyl-ACP (n-C12:0ACP) + H+ + Malonyl-[acyl-carrier protein] => 3-oxotetradecanoyl-ACP + Acyl carrier protein + CO2 | cytosol | 2.3.1.86 | 387344.13.peg.907 | -
3-oxoacyl-[acyl-carrier-protein] reductase (n-C14:0) | 3-oxotetradecanoyl-ACP + H+ + NADPH <=> (R)-3-hydroxytetradecanoyl-ACP + NADP+ | cytosol | 1.1.1.100, 2.3.1.-, 2.3.1.85 | 387344.13.peg.904 | -
3-hydroxyacyl-[acyl-carrier-protein] dehydratase (n-C14:0) | (R)-3-hydroxytetradecanoyl-ACP => H2O + (2E)-tetradecenoyl-ACP | cytosol | 2.3.1.-, 2.3.1.85, 2.3.1.86 | 387344.13.peg.901 or 387344.13.peg.909 | -
Enoyl-[acyl-carrier-protein] reductase (NADH) (n-C14:0) | H+ + NADH + (2E)-tetradecenoyl-ACP => Myristoyl-ACP (n-C14:0ACP) + NAD+ | cytosol | 2.3.1.- | 387344.13.peg.897 | -
3-oxoacyl-[acyl-carrier-protein] synthase (n-C16:0) | H+ + Malonyl-[acyl-carrier protein] + Myristoyl-ACP (n-C14:0ACP) => 3-oxohexadecanoyl-ACP + Acyl carrier protein + CO2 | cytosol | 2.3.1.86 | 387344.13.peg.907 | -
3-oxoacyl-[acyl-carrier-protein] reductase (n-C16:0) | 3-oxohexadecanoyl-ACP + H+ + NADPH <=> (R)-3-hydroxypalmitoyl-ACP + NADP+ | cytosol | 1.1.1.100, 2.3.1.-, 2.3.1.85 | 387344.13.peg.904 | -
3-hydroxyacyl-[acyl-carrier-protein] dehydratase (n-C16:0) | (R)-3-hydroxypalmitoyl-ACP => H2O + (2E)-hexadecenoyl-ACP | cytosol | 2.3.1.-, 2.3.1.85, 2.3.1.86 | 387344.13.peg.901 or 387344.13.peg.909 | -
Enoyl-[acyl-carrier-protein] reductase (NADH) (n-C16:0) | H+ + NADH + (2E)-hexadecenoyl-ACP => NAD+ + Palmitoyl-ACP (n-C16:0ACP) | cytosol | 1.3.1.9 | 387344.13.peg.897 | -
3-oxoacyl-[acyl-carrier-protein] synthase (n-C18:0) | H+ + Malonyl-[acyl-carrier protein] + Palmitoyl-ACP (n-C16:0ACP) => 3-oxostearoyl-ACP + Acyl carrier protein + CO2 | cytosol | 2.3.1.41 | 387344.13.peg.907 | -
3-oxoacyl-[acyl-carrier-protein] reductase (n-C18:0) | 3-oxostearoyl-ACP + H+ + NADPH <=> 3-hydroxyoctodecanoyl-ACP + NADP+ | cytosol | 1.1.1.100 | 387344.13.peg.904 | -
3-hydroxyacyl-[acyl-carrier-protein] dehydratase (n-C18:0) | 3-hydroxyoctodecanoyl-ACP => H2O + (2E)-octadecenoyl-ACP | cytosol | 2.3.1.-, 4.2.1.-, 4.2.1.61 | 387344.13.peg.901 or 387344.13.peg.909 | -
Enoyl-[acyl-carrier-protein] reductase (NADH) (n-C18:0) | H+ + NADH + (2E)-octadecenoyl-ACP => NAD+ + Octadecanoyl-ACP (n-C18:0ACP) | cytosol | 1.3.1.9 | 387344.13.peg.897 | -
Glucosamine-1-phosphate N-acetyltransferase | Acetyl-CoA + D-Glucosamine 1-phosphate => N-Acetyl-D-glucosamine 1-phosphate + CoA + H+ | cytosol | 2.3.1.157, 2.3.1.4 | 387344.13.peg.467 | -
UDP-N-Acetylglucosamine Diphosphorylase | N-Acetyl-D-glucosamine 1-phosphate + H+ + UTP => Diphosphate + UDP-N-acetyl-alpha-D-glucosamine(2-) | cytosol | 2.7.7.23 | 387344.13.peg.467 | -
UDP-N-acetylglucosamine 2-epimerase | UDP-N-acetyl-alpha-D-glucosamine(2-) <=> UDP-N-acetyl-D-mannosamine | cytosol | 5.1.3.14 | 387344.13.peg.1479 | -
UDP-N-acetylglucosamine:undecaprenylphosphate N-acetylglucosamine -1-phosphate transferase | UDP-N-acetyl-alpha-D-glucosamine(2-) + Undecaprenyl phosphate => UMP + Undecaprenyl diphospho-N-acetyl-glucosamine | cytosol | - | 387344.13.peg.603 | -
UDP-N-acetylglucosamine-N-acetylmuramyl-(pentapeptide)pyrophosphoryl-undecaprenol N-acetylglucosamine transferase | UDP-N-acetyl-alpha-D-glucosamine(2-) + Undecaprenyl-diphospho-N-acetylmuramoyl-L-alanyl-D-glutamyl-meso-2,6-diaminopimeloyl-D-alanyl-D-alanine => H+ + Undecaprenyl-diphospho-N-acetylmuramoyl-(N-acetylglucosamine)-L-ala-D-glu-meso-2,6-diaminopimeloyl-D-ala-D-ala + UDP | cytosol | 2.4.1.227 | 387344.13.peg.1376 | -
Glutamine-Fructose-6-Phosphate Transaminase | D-Fructose 6-phosphate + L-glutamine => D-Glucosamine 6-phosphate + L-glutamate | cytosol | 2.6.1.16 | 387344.13.peg.664 | -
Phosphoglucosamine mutase | D-Glucosamine 1-phosphate <=> D-Glucosamine 6-phosphate | cytosol | 5.4.2.10 | 387344.13.peg.1801 or 387344.15.peg.663 | -
Glutamate racemase | D-Glutamate <=> L-glutamate | cytosol | 5.1.1.3 | 387344.13.peg.1145 | -
UDP-N-acetylenolpyruvoylglucosamine reductase | H+ + NADPH + UDP-N-acetyl-3-O-(1-carboxyvinyl)-D-glucosamine => NADP+ + UDP-N-acetylmuramate | cytosol | 1.3.1.98 | 387344.13.peg.658 | -
UDP-N-acetylmuramoyl-L-alanine synthetase | L-alanine + ATP-energy + UDP-N-acetylmuramate => ADP + H+ + phosphate + UDP-N-acetylmuramoyl-L-alanine | cytosol | 6.3.2.8 | 387344.13.peg.1019 | -
UDP-N-acetylmuramoyl-L-alanyl-D-glutamate synthetase | ATP-energy + D-Glutamate + UDP-N-acetylmuramoyl-L-alanine => ADP + H+ + phosphate + UDP-N-acetylmuramoyl-L-alanyl-D-glutamate | cytosol | 6.3.2.9 | 387344.13.peg.1377 | -
UDP-N-acetylmuramoyl-L-alanyl-D-glutamyl-meso-2,6-diaminopimelate synthetase | Meso-2,6-Diaminoheptanedioate + ATP-energy + UDP-N-acetylmuramoyl-L-alanyl-D-glutamate => ADP + H+ + phosphate + UDP-N-acetylmuramoyl-L-alanyl-D-gamma-glutamyl-meso-2,6-diaminopimelate | cytosol | 6.3.2.13 | - | -
UDP-N-acetylmuramoyl-L-alanyl-D-glutamyl-meso-2,6-diaminopimeloyl-D-alanyl-D-alanine synthetase | D-Alanyl-D-alanine + ATP-energy + UDP-N-acetylmuramoyl-L-alanyl-D-gamma-glutamyl-meso-2,6-diaminopimelate => ADP + H+ + phosphate + UDP-N-acetylmuramoyl-L-alanyl-D-glutamyl-meso-2,6-diaminopimeloyl-D-alanyl-D-alanine | cytosol | 6.3.2.10 | 387344.13.peg.494 | -
Phospho-N-acetylmuramoyl-pentapeptide-transferase (meso-2,6-diaminopimelate) | Undecaprenyl phosphate + UDP-N-acetylmuramoyl-L-alanyl-D-glutamyl-meso-2,6-diaminopimeloyl-D-alanyl-D-alanine => Undecaprenyl-diphospho-N-acetylmuramoyl-L-alanyl-D-glutamyl-meso-2,6-diaminopimeloyl-D-alanyl-D-alanine + UMP | cytosol | 2.7.8.13 | 387344.13.peg.1378 | -
Undecaprenyl-diphosphatase | H2O + Undecaprenyl diphosphate => H+ + phosphate + Undecaprenyl phosphate | cytosol | - | - | -
Myo-Inositol 1-Phosphatase | H2O + 1D-myo-inositol 1-phosphate(2-) => Myo-inositol + phosphate | cytosol | 3.1.3.25 | 387344.13.peg.1330 | -

Genes: 387344.13.peg.1479, 387344.13.peg.897, 387344.13.peg.901, 387344.13.peg.909, 387344.13.peg.904, 387344.13.peg.907, 387344.13.peg.603, 387344.13.peg.467, 387344.13.peg.664, 387344.13.peg.1145, 387344.13.peg.1378, 387344.13.peg.1801, 387344.15.peg.663, 387344.13.peg.1376, 387344.13.peg.1377, 387344.13.peg.1019, 387344.13.peg.658, 387344.13.peg.494, 387344.13.peg.1330